Glycerophospholipid metabolism in Peptoniphilus harei ACS-146-V-Sch2b (part 1 of 2)
Subsystem of AGORA 1.03 Peptoniphilus harei ACS-146-V-Sch2b, a genome-scale metabolic model of Peptoniphilus harei ACS-146-V-Sch2b. It holds 169 reactions and 15 genes.

reaction | equation | compartment | EC | gene rule | PMID
AIHPDCOATA: 14-methyl-hexa-decanoyl-ACP[acyl-carrier-protein] transferase | 14-methyl-hexa-decanoyl-ACP + Coenzyme A ⇌ acyl carrier protein + fa12coa,Anteiso-C17:0 CoA Anteisoheptadecanoyl-CoA | cytosol | - | g.3675.peg.211 | -
2MBCOATA: 2-methylbutanoyl-CoA[acyl-carrier-protein] transferase | 2-methylbutanoyl-CoA(4-) + acyl carrier protein ⇌ 2-methylbutanoyl-ACP,2-methylbutyryl-ACP + Coenzyme A | cytosol | - | g.3675.peg.211 | -
AIPDCOATA: 12-methyl-tetra-decanoyl-ACP[acyl-carrier-protein] transferase | 12-methyl-tetra-decanoyl-ACP + Coenzyme A ⇌ acyl carrier protein + fa4coa,Anteiso-C15:0 CoA Anteisopentadecanoyl-CoA | cytosol | - | g.3675.peg.211 | -
IBCOATA: 2-methylpropionyl-CoA[acyl-carrier-protein] transferase | acyl carrier protein + isobutyryl-CoA(4-) ⇌ 2-methylpropionyl-ACP,isobutyryl-ACP + Coenzyme A | cytosol | - | g.3675.peg.211 | -
IHDCOATA: 14-methyl-pentadecanoyl-ACP[acyl-carrier-protein] transferase | 14-methyl-pentadecanoyl-ACP + Coenzyme A ⇌ acyl carrier protein + fa6coa,Iso-C16:0 CoA Isohexadecanoyl-CoA | cytosol | - | g.3675.peg.211 | -
IHPDCOATA: 15-methyl-hexa-decanoyl-ACP[acyl-carrier-protein] transferase | 15-methyl-hexa-decanoyl-ACP + Coenzyme A ⇌ acyl carrier protein + fa11coa, Iso-C17:0 CoA Isoheptadecanoyl-CoA | cytosol | - | g.3675.peg.211 | -
IPDCOATA: 13-methyl-tetra-decanoyl-ACP[acyl-carrier-protein] transferase | 13-methyl-tetra-decanoyl-ACP + Coenzyme A ⇌ acyl carrier protein + fa3coa,Iso-C15:0 CoA Isopentadecanoyl-CoA | cytosol | - | g.3675.peg.211 | -
ITDCOATA: 12-methyl-tridecanoyl-ACP[acyl-carrier-protein] transferase | 12-methyl-tridecanoyl-ACP + Coenzyme A ⇌ acyl carrier protein + fa1coa,Iso-C14:0 CoA Isotetradecanoyl-CoA | cytosol | - | g.3675.peg.211 | -
IVCOATA: 3-methylbutanoyl-CoA[acyl-carrier-protein] transferase | acyl carrier protein + Isovaleryl-CoA ⇌ 3-methylbutanoyl-ACP,isovaleryl-ACP + Coenzyme A | cytosol | - | g.3675.peg.211 | -
PMTCOATA: hexadecanoyl-ACP[acyl-carrier-protein] transferase | Coenzyme A + Palmitoyl-ACP (n-C16:0ACP) ⇌ acyl carrier protein + Palmitoyl-CoA (n-C16:0CoA) | cytosol | - | g.3675.peg.211 | -
STCOATA: stearyl-ACP[acyl-carrier-protein] transferase | Coenzyme A + Octadecanoyl-ACP (n-C18:0ACP) ⇌ acyl carrier protein + Stearoyl-CoA (n-C18:0CoA) | cytosol | - | g.3675.peg.211 | -
TDCOATA: tetradecanoyl-ACP[acyl-carrier-protein] transferase | Coenzyme A + Myristoyl-ACP (n-C14:0ACP) ⇌ acyl carrier protein + Tetradecanoyl-CoA (n-C14:0CoA) | cytosol | - | g.3675.peg.211 | -
ACOAAGPAT140: myristoyl-1-acylglycerol-3-phosphate O-acyltransferase | 1-tetradecanoyl-sn-glycerol 3-phosphate + Tetradecanoyl-CoA (n-C14:0CoA) → Coenzyme A + 1,2-ditetradecanoyl-sn-glycerol 3-phosphate | cytosol | - | g.3675.peg.1289 | -
DASYN140: CDP-diacylglycerol synthetase (n-C14:0) | CTP + proton + 1,2-ditetradecanoyl-sn-glycerol 3-phosphate → CDP-1,2-ditetradecanoylglycerol + Diphosphate | cytosol | 2.7.7.41 | g.3675.peg.1540 | -
PGSA140: Phosphatidylglycerol synthase (n-C14:0) | CDP-1,2-ditetradecanoylglycerol + Glycerol 3-phosphate → CMP + proton + Phosphatidylglycerophosphate (ditetradecanoyl, n-C14:0) | cytosol | - | g.3675.peg.1498 | -
PGPP140: phosphatidylglycerol phosphate phosphatase (n-C14:0) | Water + Phosphatidylglycerophosphate (ditetradecanoyl, n-C14:0) → Phosphatidylglycerol (ditetradecanoyl, n-C14:0) + hydrogenphosphate | cytosol | - | g.3675.peg.939 or g.3675.peg.298 | -
CLPNS140: myristoyl-cardiolipin synthase | 2 Phosphatidylglycerol (ditetradecanoyl, n-C14:0) ⇌ cardiolipin (tetratetradecanoyl, n-C14:0) + Glycerol | cytosol | - | g.3675.peg.219 | -
CLPNS160: palmitoyl-cardiolipin synthase | 2 Phosphatidylglycerol (dihexadecanoyl, n-C16:0) ⇌ cardiolipin (tetrahexadecanoyl, n-C16:0) + Glycerol | cytosol | - | g.3675.peg.219 | -
CLPNS180: stearoyl-cardiolipin synthase | 2 Phosphatidylglycerol (dioctadecanoyl, n-C18:0) ⇌ cardiolipin (tetraoctadecanoyl, n-C18:0) + Glycerol | cytosol | - | g.3675.peg.219 | -
CLPNSAI15: anteisopentadecanoyl-cardiolipin synthase | 2 Phosphatidylglycerol (12-methyl-tetradecanoyl, anteiso-C15) ⇌ cardiolipin (12-methyl-tetradecanoyl, anteiso-C15) + Glycerol | cytosol | - | g.3675.peg.219 | -
CLPNSAI17: anteisoheptadecanoyl-cardiolipin synthase | 2 Phosphatidylglycerol (14-methyl-hexadecanoyl, anteiso-C17) ⇌ cardiolipin (14-methyl-hexadecanoyl, anteiso-C17) + Glycerol | cytosol | - | g.3675.peg.219 | -
CLPNSI14: isotetradecanoyl-cardiolipin synthase | 2 Phosphatidylglycerol (12-methyltridecanoyl, iso-C14) ⇌ cardiolipin (12-methyl-tridecanoyl, iso-C14) + Glycerol | cytosol | - | g.3675.peg.219 | -
CLPNSI15: isopentadecanoyl-cardiolipin synthase | 2 Phosphatidylglycerol (13-methyltetradecanoyl, iso-C15) ⇌ cardiolipin (13-methyl-tetradecanoyl, iso-C15) + Glycerol | cytosol | - | g.3675.peg.219 | -
CLPNSI16: isohexadecanoyl-cardiolipin synthase | 2 Phosphatidylglycerol (14-methylpentadecanoyl, iso-C16) ⇌ cardiolipin (14-methyl-pentadecanoyl, iso-C16) + Glycerol | cytosol | - | g.3675.peg.219 | -
CLPNSI17: isoheptadecanoyl-cardiolipin synthase | 2 Phosphatidylglycerol (15-methyl-hexadecanoyl, iso-C17) ⇌ cardiolipin (15-methyl-hexadecanoyl, iso-C17) + Glycerol | cytosol | - | g.3675.peg.219 | -
GLYCDx: Glycerol dehydrogenase | Glycerol + Nicotinamide adenine dinucleotide → glycerone + proton + Nicotinamide adenine dinucleotide - reduced | cytosol | 1.1.1.6 | g.3675.peg.259 or g.3675.peg.259 | -
GLYK: Glycerol Kinase | ATP + Glycerol → ADP + Glycerol 3-phosphate + proton | cytosol | 2.7.1.30 | g.3675.peg.531 | -
G3PAT120: glycerol-3-phosphate acyltransferase (C12:0) | Dodecanoyl-ACP (n-C12:0ACP) + Glycerol 3-phosphate → 1-acyl-sn-glycerol 3-phosphate(2-) + acyl carrier protein | cytosol | 2.3.1.15 | g.3675.peg.1441 and g.3675.peg.1547 | -
AGPAT120: 1-tetradecanoyl-sn-glycerol 3-phosphate O-acyltransferase (n-C12:0) | 1-acyl-sn-glycerol 3-phosphate(2-) + Dodecanoyl-ACP (n-C12:0ACP) → acyl carrier protein + 1,2-didodecanoyl-sn-glycerol 3-phosphate | cytosol | 2.3.1.51 | g.3675.peg.1289 | -
DASYN120: CDP-diacylglycerol synthetase (n-C12:0) | CTP + proton + 1,2-didodecanoyl-sn-glycerol 3-phosphate → CDP-1,2-didodecanoylglycerol + Diphosphate | cytosol | 2.7.7.41 | g.3675.peg.1540 | -
PGSA120: Phosphatidylglycerol synthase (n-C12:0) | CDP-1,2-didodecanoylglycerol + Glycerol 3-phosphate → CMP + proton + Phosphatidylglycerophosphate (didodecanoyl, n-C12:0) | cytosol | 2.7.8.5 | g.3675.peg.1498 | -
PGPP120: phosphatidylglycerol phosphate phosphatase (n-C14:0) | Water + Phosphatidylglycerophosphate (didodecanoyl, n-C12:0) → Phosphatidylglycerol (didodecanoyl, n-C12:0) + hydrogenphosphate | cytosol | 3.1.3.27 | g.3675.peg.298 or g.3675.peg.939 | -
PSSA120: Phosphatidylserine syntase (n-C12:0) | CDP-1,2-didodecanoylglycerol + L-serine → CMP + proton + phosphatidylserine (didodecanoyl, n-C12:0) | cytosol | 2.7.8.8 | - | -
PSD120: Phosphatidylserine decarboxylase (n-C12:0) | proton + phosphatidylserine (didodecanoyl, n-C12:0) → carbon dioxide + phosphatidylethanolamine (didodecanoyl, n-C12:0) | cytosol | 4.1.1.65 | - | -
LPLIPAL1A120: Lysophospholipase L1 (2-acylglycerophosphotidate, n-C12:0) | 1-acyl-sn-glycerol 3-phosphate(2-) + Water → laurate + Glycerol 3-phosphate + proton | cytosol | - | g.3675.peg.1145 | -
G3PAT140: glycerol-3-phosphate acyltransferase (C14:0) | Glycerol 3-phosphate + Myristoyl-ACP (n-C14:0ACP) → 1-tetradecanoyl-sn-glycerol 3-phosphate + acyl carrier protein | cytosol | 2.3.1.15 | g.3675.peg.1441 and g.3675.peg.1547 | -
AGPAT140: 1-tetradecanoyl-sn-glycerol 3-phosphate O-acyltransferase (n-C14:0) | 1-tetradecanoyl-sn-glycerol 3-phosphate + Myristoyl-ACP (n-C14:0ACP) → acyl carrier protein + 1,2-ditetradecanoyl-sn-glycerol 3-phosphate | cytosol | 2.3.1.51 | g.3675.peg.1289 | -
LPLIPAL1A140: Lysophospholipase L1 (2-acylglycerophosphotidate, n-C14:0) | 1-tetradecanoyl-sn-glycerol 3-phosphate + Water → Glycerol 3-phosphate + proton + tetradecanoate (n-C14:0) | cytosol | - | g.3675.peg.1145 | -
G3PAT141: glycerol-3-phosphate acyltransferase (C14:1) | Glycerol 3-phosphate + cis-tetradec-7-enoyl-[acyl-carrier protein] (n-C14:1) → 1-tetradec-7-enoyl-sn-glycerol 3-phosphate + acyl carrier protein | cytosol | 2.3.1.15 | g.3675.peg.1441 and g.3675.peg.1547 | -
AGPAT141: 1-tetradec-7-enoyl-sn-glycerol 3-phosphate O-acyltransferase (n-C14:1) | 1-tetradec-7-enoyl-sn-glycerol 3-phosphate + cis-tetradec-7-enoyl-[acyl-carrier protein] (n-C14:1) → acyl carrier protein + 1,2-ditetradec-7-enoyl-sn-glycerol 3-phosphate | cytosol | 2.3.1.51 | g.3675.peg.1289 | -
DASYN141: CDP-diacylglycerol synthetase (n-C14:1) | CTP + proton + 1,2-ditetradec-7-enoyl-sn-glycerol 3-phosphate → CDP-1,2-ditetradec-7-enoylglycerol + Diphosphate | cytosol | 2.7.7.41 | g.3675.peg.1540 | -
PGSA141: Phosphatidylglycerol synthase (n-C14:1) | CDP-1,2-ditetradec-7-enoylglycerol + Glycerol 3-phosphate → CMP + proton + Phosphatidylglycerophosphate (ditetradec-7-enoyl, n-C14:1) | cytosol | - | g.3675.peg.1498 | -
PGPP141: phosphatidylglycerol phosphate phosphatase (n-C14:1) | Water + Phosphatidylglycerophosphate (ditetradec-7-enoyl, n-C14:1) → Phosphatidylglycerol (ditetradec-7-enoyl, n-C14:1) + hydrogenphosphate | cytosol | - | g.3675.peg.298 or g.3675.peg.939 | -
LPLIPAL1A141: Lysophospholipase L1 (2-acylglycerophosphotidate, n-C14:1) | 1-tetradec-7-enoyl-sn-glycerol 3-phosphate + Water → Glycerol 3-phosphate + proton + tetradecenoate (n-C14:1) | cytosol | - | g.3675.peg.1145 | -
G3PAT160: glycerol-3-phosphate acyltransferase (C16:0) | Glycerol 3-phosphate + Palmitoyl-ACP (n-C16:0ACP) → 1-hexadecanoyl-sn-glycerol 3-phosphate + acyl carrier protein | cytosol | 2.3.1.15 | g.3675.peg.1547 and g.3675.peg.1441 | -
ACOAAGPAT160: palmitoyl-1-acylglycerol-3-phosphate O-acyltransferase | 1-hexadecanoyl-sn-glycerol 3-phosphate + Palmitoyl-CoA (n-C16:0CoA) → Coenzyme A + 1,2-dihexadecanoyl-sn-glycerol 3-phosphate | cytosol | - | g.3675.peg.1289 | -
DASYN160: CDP-diacylglycerol synthetase (n-C16:0) | CTP + proton + 1,2-dihexadecanoyl-sn-glycerol 3-phosphate → CDP-1,2-dihexadecanoylglycerol + Diphosphate | cytosol | 2.7.7.41 | g.3675.peg.1540 | -
PGSA160: Phosphatidylglycerol synthase (n-C16:0) | CDP-1,2-dihexadecanoylglycerol + Glycerol 3-phosphate → CMP + proton + Phosphatidylglycerophosphate (dihexadecanoyl, n-C16:0) | cytosol | 2.7.8.5 | g.3675.peg.1498 | -
PGPP160: phosphatidylglycerol phosphate phosphatase (n-C16:0) | Water + Phosphatidylglycerophosphate (dihexadecanoyl, n-C16:0) → Phosphatidylglycerol (dihexadecanoyl, n-C16:0) + hydrogenphosphate | cytosol | 3.1.3.27 | g.3675.peg.298 or g.3675.peg.939 | -
PSSA160: Phosphatidylserine syntase (n-C16:0) | CDP-1,2-dihexadecanoylglycerol + L-serine → CMP + proton + phosphatidylserine (dihexadecanoyl, n-C16:0) | cytosol | 2.7.8.8 | - | -
PSD160: Phosphatidylserine decarboxylase (n-C16:0) | proton + phosphatidylserine (dihexadecanoyl, n-C16:0) → carbon dioxide + phosphatidylethanolamine (dihexadecanoyl, n-C16:0) | cytosol | 4.1.1.65 | - | -
AGPAT160: 1-hexadecanoyl-sn-glycerol 3-phosphate O-acyltransferase (n-C16:0) | 1-hexadecanoyl-sn-glycerol 3-phosphate + Palmitoyl-ACP (n-C16:0ACP) → acyl carrier protein + 1,2-dihexadecanoyl-sn-glycerol 3-phosphate | cytosol | 2.3.1.51 | g.3675.peg.1289 | -
LPLIPAL1A160: Lysophospholipase L1 (2-acylglycerophosphotidate, n-C16:0) | 1-hexadecanoyl-sn-glycerol 3-phosphate + Water → Glycerol 3-phosphate + proton + Hexadecanoate (n-C16:0) | cytosol | - | g.3675.peg.1145 | -
G3PAT161: glycerol-3-phosphate acyltransferase (C16:1) | Glycerol 3-phosphate + cis-hexadec-9-enoyl-[acyl-carrier protein] (n-C16:1) → 1-hexadec-9-enoyl-sn-glycerol 3-phosphate + acyl carrier protein | cytosol | 2.3.1.15 | g.3675.peg.1441 and g.3675.peg.1547 | -
AGPAT161: 1-hexadec-7-enoyl-sn-glycerol 3-phosphate O-acyltransferase (n-C16:1) | 1-hexadec-9-enoyl-sn-glycerol 3-phosphate + cis-hexadec-9-enoyl-[acyl-carrier protein] (n-C16:1) → acyl carrier protein + 1,2-dihexadec-9-enoyl-sn-glycerol 3-phosphate | cytosol | 2.3.1.51 | g.3675.peg.1289 | -
DASYN161: CDP-diacylglycerol synthetase (n-C16:1) | CTP + proton + 1,2-dihexadec-9-enoyl-sn-glycerol 3-phosphate → CDP-1,2-dihexadec-9-enoylglycerol + Diphosphate | cytosol | 2.7.7.41 | g.3675.peg.1540 | -
PGSA161: Phosphatidylglycerol synthase (n-C16:1) | CDP-1,2-dihexadec-9-enoylglycerol + Glycerol 3-phosphate → CMP + proton + Phosphatidylglycerophosphate (dihexadec-9-enoyl, n-C16:1) | cytosol | 2.7.8.5 | g.3675.peg.1498 | -
PGPP161: phosphatidylglycerol phosphate phosphatase (n-C16:1) | Water + Phosphatidylglycerophosphate (dihexadec-9-enoyl, n-C16:1) → Phosphatidylglycerol (dihexadec-9-enoyl, n-C16:1) + hydrogenphosphate | cytosol | 3.1.3.27 | g.3675.peg.939 or g.3675.peg.298 | -
LPLIPAL1A161: Lysophospholipase L1 (2-acylglycerophosphotidate, n-C16:1) | 1-hexadec-9-enoyl-sn-glycerol 3-phosphate + Water → Glycerol 3-phosphate + proton + Hexadecenoate (n-C16:1) | cytosol | - | g.3675.peg.1145 | -
G3PAT180: glycerol-3-phosphate acyltransferase (C18:0) | Glycerol 3-phosphate + Octadecanoyl-ACP (n-C18:0ACP) → 1-octadecanoyl-sn-glycerol 3-phosphate + acyl carrier protein | cytosol | 2.3.1.15 | g.3675.peg.1441 and g.3675.peg.1547 | -
ACOAAGPAT180: stearoyl-1-acylglycerol-3-phosphate O-acyltransferase | 1-octadecanoyl-sn-glycerol 3-phosphate + Stearoyl-CoA (n-C18:0CoA) → Coenzyme A + 1,2-dioctadecanoyl-sn-glycerol 3-phosphate | cytosol | - | g.3675.peg.1289 | -
DASYN180: CDP-diacylglycerol synthetase (n-C18:0) | CTP + proton + 1,2-dioctadecanoyl-sn-glycerol 3-phosphate → CDP-1,2-dioctadecanoylglycerol + Diphosphate | cytosol | 2.7.7.41 | g.3675.peg.1540 | -
PGSA180: Phosphatidylglycerol synthase (n-C18:0) | CDP-1,2-dioctadecanoylglycerol + Glycerol 3-phosphate → CMP + proton + Phosphatidylglycerophosphate (dioctadecanoyl, n-C18:0) | cytosol | 2.7.8.5 | g.3675.peg.1498 | -
PGPP180: phosphatidylglycerol phosphate phosphatase (n-C18:0) | Water + Phosphatidylglycerophosphate (dioctadecanoyl, n-C18:0) → Phosphatidylglycerol (dioctadecanoyl, n-C18:0) + hydrogenphosphate | cytosol | 3.1.3.27 | g.3675.peg.939 or g.3675.peg.298 | -
PSSA180: Phosphatidylserine syntase (n-C18:0) | CDP-1,2-dioctadecanoylglycerol + L-serine → CMP + proton + phosphatidylserine (dioctadecanoyl, n-C18:0) | cytosol | 2.7.8.8 | unknown gene | -
PSD180: Phosphatidylserine decarboxylase (n-C18:0) | proton + phosphatidylserine (dioctadecanoyl, n-C18:0) → carbon dioxide + phosphatidylethanolamine (dioctadecanoyl, n-C18:0) | cytosol | 4.1.1.65 | unknown gene | -
PAPA180: Phosphatidate phosphatase (n-C18:0) | Water + 1,2-dioctadecanoyl-sn-glycerol 3-phosphate → 1,2-Diacyl-sn-glycerol (dioctadecanoyl, n-C18:0) + hydrogenphosphate | cytosol | - | - | -
DAGK180: diacylglycerol kinase (n-C18:0) | 1,2-Diacyl-sn-glycerol (dioctadecanoyl, n-C18:0) + ATP → ADP + proton + 1,2-dioctadecanoyl-sn-glycerol 3-phosphate | cytosol | - | g.3675.peg.885 | -
AGPAT180: 1-octadecanoyl-sn-glycerol 3-phosphate O-acyltransferase (n-C18:0) | 1-octadecanoyl-sn-glycerol 3-phosphate + Octadecanoyl-ACP (n-C18:0ACP) → acyl carrier protein + 1,2-dioctadecanoyl-sn-glycerol 3-phosphate | cytosol | 2.3.1.51 | g.3675.peg.1289 | -
LPLIPAL1A180: Lysophospholipase L1 (2-acylglycerophosphotidate, n-C18:0) | 1-octadecanoyl-sn-glycerol 3-phosphate + Water → Glycerol 3-phosphate + proton + octadecanoate (n-C18:0) | cytosol | - | g.3675.peg.1145 | -
G3PAT181: glycerol-3-phosphate acyltransferase (C18:1) | Glycerol 3-phosphate + cis-octadec-11-enoyl-[acyl-carrier protein] (n-C18:1) → 1-octadec-11-enoyl-sn-glycerol 3-phosphate + acyl carrier protein | cytosol | 2.3.1.15 | g.3675.peg.1547 and g.3675.peg.1441 | -
AGPAT181: 1-octadec-7-enoyl-sn-glycerol 3-phosphate O-acyltransferase (n-C18:1) | 1-octadec-11-enoyl-sn-glycerol 3-phosphate + cis-octadec-11-enoyl-[acyl-carrier protein] (n-C18:1) → acyl carrier protein + 1,2-dioctadec-11-enoyl-sn-glycerol 3-phosphate | cytosol | 2.3.1.51 | g.3675.peg.1289 | -
DASYN181: CDP-diacylglycerol synthetase (n-C18:1) | CTP + proton + 1,2-dioctadec-11-enoyl-sn-glycerol 3-phosphate → CDP-1,2-dioctadec-11-enoylglycerol + Diphosphate | cytosol | 2.7.7.41 | g.3675.peg.1540 | -
PGSA181: Phosphatidylglycerol synthase (n-C18:1) | CDP-1,2-dioctadec-11-enoylglycerol + Glycerol 3-phosphate → CMP + proton + Phosphatidylglycerophosphate (dioctadec-11-enoyl, n-C18:1) | cytosol | 2.7.8.5 | g.3675.peg.1498 | -
PGPP181: phosphatidylglycerol phosphate phosphatase (n-C18:1) | Water + Phosphatidylglycerophosphate (dioctadec-11-enoyl, n-C18:1) → Phosphatidylglycerol (dioctadec-11-enoyl, n-C18:1) + hydrogenphosphate | cytosol | 3.1.3.27 | g.3675.peg.298 or g.3675.peg.939 | -
PSSA181: Phosphatidylserine syntase (n-C18:1) | CDP-1,2-dioctadec-11-enoylglycerol + L-serine → CMP + proton + phosphatidylserine (dioctadec-11-enoyl, n-C18:1) | cytosol | 2.7.8.8 | - | -
PSD181: Phosphatidylserine decarboxylase (n-C18:1) | proton + phosphatidylserine (dioctadec-11-enoyl, n-C18:1) → carbon dioxide + phosphatidylethanolamine (dioctadec-11-enoyl, n-C18:1) | cytosol | 4.1.1.65 | - | -
LPLIPAL1A181: Lysophospholipase L1 (2-acylglycerophosphotidate, n-C18:1) | 1-octadec-11-enoyl-sn-glycerol 3-phosphate + Water → Glycerol 3-phosphate + proton + octadecenoate (n-C18:1) | cytosol | - | g.3675.peg.1145 | -
G3PATAI15: anteisopentadecanoyl-glycerol-3-phosphate O-acyltransferase | fa4coa,Anteiso-C15:0 CoA Anteisopentadecanoyl-CoA + Glycerol 3-phosphate + proton → 1-anteisopentadecanoyl-sn-glycerol 3-phosphate (12-methyl-tetradecanoyl, anteiso-C15) + Coenzyme A | cytosol | - | g.3675.peg.1547 and g.3675.peg.1441 | -
ACOAAGPATAI15: anteisopentadecanoyl-1-acylglycerol-3-phosphate O-acyltransferase | 1-anteisopentadecanoyl-sn-glycerol 3-phosphate (12-methyl-tetradecanoyl, anteiso-C15) + fa4coa,Anteiso-C15:0 CoA Anteisopentadecanoyl-CoA → Coenzyme A + proton + 1,2-dianteisopentadecanoyl-sn-glycerol 3-phosphate (12-methyl-tetradecanoyl, anteiso-C15) | cytosol | - | g.3675.peg.1289 | -
DASYNAI15: anteisopentadecanoyl-phosphatidate cytidylyltransferase | CTP + proton + 1,2-dianteisopentadecanoyl-sn-glycerol 3-phosphate (12-methyl-tetradecanoyl, anteiso-C15) → CDP-1,2-dianteisopentadecanoylglycerol (12-methyl-tetradecanoyl, anteiso-C15) + Diphosphate | cytosol | - | g.3675.peg.1540 | -
PGSAAI15: anteisopentadecanoyl-CDPdiacylglycerolsn-glycerol-3-phosphate 3-phosphatidyltransferase | CDP-1,2-dianteisopentadecanoylglycerol (12-methyl-tetradecanoyl, anteiso-C15) + Glycerol 3-phosphate → CMP + proton + Phosphatidylglycerophosphate (12-methyl-tetradecanoyl, anteiso-C15) | cytosol | - | g.3675.peg.1498 | -
PGPPAI15: anteisopentadecanoyl-Phosphatidylglycerophosphate phosphohydrolase | Water + Phosphatidylglycerophosphate (12-methyl-tetradecanoyl, anteiso-C15) → Phosphatidylglycerol (12-methyl-tetradecanoyl, anteiso-C15) + hydrogenphosphate | cytosol | - | g.3675.peg.298 or g.3675.peg.939 | -
G3PATAI17: anteisoheptadecanoyl-glycerol-3-phosphate O-acyltransferase | fa12coa,Anteiso-C17:0 CoA Anteisoheptadecanoyl-CoA + Glycerol 3-phosphate → 1-anteisoheptadecanoyl-sn-glycerol 3-phosphate (14-methyl-hexadecanoyl, anteiso-C17) + Coenzyme A | cytosol | - | g.3675.peg.1441 and g.3675.peg.1547 | -
ACOAAGPATAI17: anteisoheptadecanoyl-1-acylglycerol-3-phosphate O-acyltransferase | 1-anteisoheptadecanoyl-sn-glycerol 3-phosphate (14-methyl-hexadecanoyl, anteiso-C17) + fa12coa,Anteiso-C17:0 CoA Anteisoheptadecanoyl-CoA → Coenzyme A + 1,2-dianteisoheptadecanoyl-sn-glycerol 3-phosphate (14-methyl-hexadecanoyl, anteiso-C17) | cytosol | - | g.3675.peg.1289 | -
DASYNAI17: anteisoheptadecanoyl-phosphatidate cytidylyltransferase | CTP + proton + 1,2-dianteisoheptadecanoyl-sn-glycerol 3-phosphate (14-methyl-hexadecanoyl, anteiso-C17) → CDP-1,2-dianteisoheptadecanoylglycerol (14-methyl-hexadecanoyl, anteiso-C17) + Diphosphate | cytosol | - | g.3675.peg.1540 | -
PGSAAI17: anteisoheptadecanoyl-CDPdiacylglycerolsn-glycerol-3-phosphate 3-phosphatidyltransferase | CDP-1,2-dianteisoheptadecanoylglycerol (14-methyl-hexadecanoyl, anteiso-C17) + Glycerol 3-phosphate → CMP + proton + Phosphatidylglycerophosphate (14-methyl-hexadecanoyl, anteiso-C17) | cytosol | - | g.3675.peg.1498 | -
PGPPAI17: anteisoheptadecanoyl-Phosphatidylglycerophosphate phosphohydrolase | Water + Phosphatidylglycerophosphate (14-methyl-hexadecanoyl, anteiso-C17) → Phosphatidylglycerol (14-methyl-hexadecanoyl, anteiso-C17) + hydrogenphosphate | cytosol | - | g.3675.peg.298 or g.3675.peg.939 | -